KBase model GCF_000767055.1: Sulfur metabolism
Organism: Corynebacterium doosanense CAU 212 = DSM 45436
3 reactions and 2 genes.
The model file names no subsystems; reactions are grouped by the subsystem or pathway that their identifiers have in BiGG, VMH, KEGG or MetaCyc, so a group may be only a fragment of its pathway.

1. AMP,sulfite:thioredoxin-disulfide oxidoreductase(adenosine-5'-phosphosulfate-forming) (rxn05256_c0), EC 1.8.4.10
   APS + trdrd -> AMP + H+ + Sulfite + trdox  (cytosol)
   Genes: CDOO_RS12075

2. adenosine 3',5'-bisphosphate,sulfite:oxidized-thioredoxin oxidoreductase (3'-phosphoadenosine-5'-phosphosulfate -forming) (rxn05239_c0), EC 1.8.4.8
   3-phosphoadenylylsulfate + trdrd -> Adenosine 3-5-bisphosphate + H+ + Sulfite + trdox  (cytosol)
   Genes: CDOO_RS12075

3. FMNH2-dependent monooxygenase (methanesulfonate) (rxn08468_c0), EC 1.14.14.34
   O2 + FMNH2 + methanesulfonate -> H2O + FMN + Formaldehyde + H+ + Sulfite  (cytosol)
   Genes: CDOO_RS00040